One subsystem of Achromobacter xylosoxidans GCA_001558915.2 (cristalzucsd/Achromobacter_xylosoxidans), a genome-scale metabolic model of Achromobacter xylosoxidans: 11 reactions and 11 genes.
The model file names no subsystems; reactions are grouped by the subsystem or pathway that their identifiers have in BiGG, VMH, KEGG or MetaCyc, so a group may be only a fragment of its pathway.

1. Sedoheptulose 1,7-bisphosphate D-glyceraldehyde-3-phosphate-lyase, EC 4.1.2.13
   Sedoheptulose 1,7-bisphosphate ⇌ Dihydroxyacetone phosphate + D-Erythrose 4-phosphate  (cytoplasm)
   Genes: G_AMG45275__46__1

2. Transaldolase, EC 2.2.1.2
   Glyceraldehyde 3-phosphate + Sedoheptulose 7-phosphate ⇌ D-Erythrose 4-phosphate + D-Fructose 6-phosphate  (cytoplasm)
   Genes: G_AMG45368__46__1 or G_AMG45368__46__1

3. Transketolase, EC 2.2.1.1
   D-Xylulose 5-phosphate + D-Erythrose 4-phosphate ⇌ Glyceraldehyde 3-phosphate + D-Fructose 6-phosphate  (cytoplasm)
   Genes: (G_AMG45917__46__1 and G_AMG45916__46__2) or G_AMG45236__46__1

4. Transketolase, EC 2.2.1.1
   Alpha-D-Ribose 5-phosphate + D-Xylulose 5-phosphate ⇌ Glyceraldehyde 3-phosphate + Sedoheptulose 7-phosphate  (cytoplasm)
   Genes: G_AMG45236__46__1 or G_AMG45916__46__2 or G_AMG45236__46__1

5. Ribose-5-phosphate isomerase, EC 5.3.1.6
   Alpha-D-Ribose 5-phosphate ⇌ D-Ribulose 5-phosphate  (cytoplasm)
   Genes: G_AMG45593__46__1

6. Ribulose 5-phosphate 3-epimerase, EC 5.1.3.1
   D-Ribulose 5-phosphate ⇌ D-Xylulose 5-phosphate  (cytoplasm)
   Genes: G_AMG43950__46__1

7. Glucose 6-phosphate dehydrogenase, EC 1.1.1.363, 1.1.1.49
   NADP+ + D-Glucose 6-phosphate ⇌ H+ + 6-phospho-D-glucono-1,5-lactone + NADPH  (cytoplasm)
   Genes: G_AVC42726__46__1

8. 6-phosphogluconolactonase, EC 3.1.1.31
   H2O + 6-phospho-D-glucono-1,5-lactone → H+ + 6-Phospho-D-gluconate  (cytoplasm)
   Genes: G_AMG45641__46__1

9. 6-phosphogluconate dehydratase, EC 4.2.1.12
   6-Phospho-D-gluconate → H2O + 2-Dehydro-3-deoxy-D-gluconate 6-phosphate  (cytoplasm)
   Genes: G_AMG43606__46__1

10. 2-dehydro-3-deoxy-phosphogluconate aldolase, EC 4.1.2.14, 4.1.2.55
   2-Dehydro-3-deoxy-D-gluconate 6-phosphate → Glyceraldehyde 3-phosphate + Pyruvate  (cytoplasm)
   Genes: G_AMG43483__46__1

11. Phosphogluconate dehydrogenase, EC 1.1.1.44, 1.1.1.351
   6-Phospho-D-gluconate + NADP+ → D-Ribulose 5-phosphate + NADPH + CO2  (cytoplasm)

Subsystem: Pentose phosphate pathway